One subsystem of Rhodopseudomonas palustris CGA009 (jmcamza/biotech-strains-gems), a genome-scale metabolic model of Rhodopseudomonas palustris CGA009: 3 reactions and 3 genes.
The model file names no subsystems; reactions are grouped by the subsystem or pathway that their identifiers have in BiGG, VMH, KEGG or MetaCyc, so a group may be only a fragment of its pathway.

1. Pyruvate carboxylase, EC 6.4.1.1
   ATP + Bicarbonate + Pyruvate => ADP + H+ + Oxaloacetate + Phosphate  (cytosol)
   Genes: I8G32_RS07410 [WP_011157013_1]

2. Pyruvate dehydrogenase (dihydrolipoamide dehydrogenase) reversible, EC 1.8.1.4
   NAD+ + Dihydrolipoamide => H+ + NADH + Lipoamide  (cytosol)
   Genes: lpdA [WP_011155753_1] or lpdA [WP_011158412_1]

3. Oxoglutarate dehydrogenase (lipoamide), EC 1.2.4.2
   2-Oxoglutarate + H+ + Lipoamide <=> CO2 + S Succinyldihydrolipoamide  (cytosol)
   Genes: I8G32_RS00980 [WP_011155757_1]

Subsystem: TCA cycle